Glycerophospholipid metabolism in Providencia stuartii MRSN 2154 (part 1 of 2)
Subsystem of EMBL GEMs Providencia stuartii MRSN 2154, a genome-scale metabolic model of Providencia stuartii MRSN 2154. It holds 216 reactions and 25 genes.
The model file names no subsystems; reactions are grouped by the subsystem or pathway that their identifiers have in BiGG, VMH, KEGG or MetaCyc, so a group may be only a fragment of its pathway.

1. Acyl-(acyl carrier protein):phosphate acyltransferase (C12:0)
   Dodecanoyl-ACP (n-C12:0ACP) + H+ + Phosphate → Acyl carrier protein + Dodecanoly-phosphate (n-C12:0)  (cytosol)
   Genes: acpP [WP_004920830_1] and plsX [WP_014656180_1]

2. Acyl-phosphate:glycerol-3-phosphate acyltransferase (C12:0)
   Dodecanoly-phosphate (n-C12:0) + Glycerol 3-phosphate → 1-dodecanoyl-sn-glycerol 3-phosphate + H+ + Phosphate  (cytosol)
   Genes: plsY [WP_014657630_1]

3. 1-tetradecanoyl-sn-glycerol 3-phosphate O-acyltransferase (n-C12:0), EC 2.3.1.51
   1-dodecanoyl-sn-glycerol 3-phosphate + Dodecanoyl-ACP (n-C12:0ACP) → Acyl carrier protein + 1,2-didodecanoyl-sn-glycerol 3-phosphate  (cytosol)
   Genes: VQ573_RS18105 [WP_004917422_1] or VQ573_RS16420 [WP_014657639_1]

4. CDP-diacylglycerol synthetase (n-C12:0), EC 2.7.7.41
   CTP + H+ + 1,2-didodecanoyl-sn-glycerol 3-phosphate → CDP-1,2-didodecanoylglycerol + Diphosphate  (cytosol)
   Genes: VQ573_RS19870 [WP_004924405_1] or cdsA [WP_014657683_1]

5. Phosphatidylglycerol synthase (n-C12:0), EC 2.7.8.5
   CDP-1,2-didodecanoylglycerol + Glycerol 3-phosphate → CMP + H+ + Phosphatidylglycerophosphate (didodecanoyl, n-C12:0)  (cytosol)
   Genes: pgsA [WP_014658106_1]

6. Phosphatidylglycerol phosphate phosphatase (n-C14:0), EC 3.1.3.27
   H2O + Phosphatidylglycerophosphate (didodecanoyl, n-C12:0) → Phosphatidylglycerol (didodecanoyl, n-C12:0) + Phosphate  (cytosol)
   Genes: pgpB [WP_014656043_1]

7. Phosphatidylserine syntase (n-C12:0), EC 2.7.8.8
   CDP-1,2-didodecanoylglycerol + L-Serine → CMP + H+ + Phosphatidylserine (didodecanoyl, n-C12:0)  (cytosol)
   Genes: pssA [WP_004917572_1]

8. Phosphatidylserine decarboxylase (n-C12:0), EC 4.1.1.65
   H+ + Phosphatidylserine (didodecanoyl, n-C12:0) → CO2 + Phosphatidylethanolamine (didodecanoyl, n-C12:0)  (cytosol)
   Genes: asd [WP_004915608_1]

9. Phosphatidate phosphatase (n-C12:0)
   H2O + 1,2-didodecanoyl-sn-glycerol 3-phosphate → 1,2-Diacyl-sn-glycerol (didodecanoyl, n-C12:0) + Phosphate  (cytosol)
   Genes: pgpB [WP_014656043_1]

10. Diacylglycerol kinase (n-C12:0)
   1,2-Diacyl-sn-glycerol (didodecanoyl, n-C12:0) + ATP → ADP + H+ + 1,2-didodecanoyl-sn-glycerol 3-phosphate  (cytosol)
   Genes: VQ573_RS02085 [WP_004925918_1]

11. Acylphosphatase (C12:0)
   Dodecanoly-phosphate (n-C12:0) + H2O → Dodecanoate (n-C12:0) + 2 H+ + Phosphate  (cytosol)
   Genes: WP_004918226.1

12. 2-acyl-glycerophospho-ethanolamine acyltransferase (n-C12:0)
   2-Acyl-sn-glycero-3-phosphoethanolamine (n-C12:0) + ATP + Dodecanoate (n-C12:0) → AMP + Phosphatidylethanolamine (didodecanoyl, n-C12:0) + Diphosphate  (cytosol)
   Genes: VQ573_RS19875 [WP_004924402_1] or aas [WP_014656660_1]

13. 2-acyl-glycerophospho-glycerol acyltransferase (n-C12:0)
   2-Acyl-sn-glycero-3-phosphoglycerol (n-C12:0) + ATP + Dodecanoate (n-C12:0) → AMP + Phosphatidylglycerol (didodecanoyl, n-C12:0) + Diphosphate  (cytosol)
   Genes: VQ573_RS19875 [WP_004924402_1] or aas [WP_014656660_1]

14. Acyl-(acyl carrier protein):phosphate acyltransferase (C14:0)
   H+ + Myristoyl-ACP (n-C14:0ACP) + Phosphate → Acyl carrier protein + Tetradecanoyl-phosphate (n-C14:0)  (cytosol)
   Genes: acpP [WP_004920830_1] and plsX [WP_014656180_1]

15. Acyl-phosphate:glycerol-3-phosphate acyltransferase (C14:0)
   Glycerol 3-phosphate + Tetradecanoyl-phosphate (n-C14:0) → 1-tetradecanoyl-sn-glycerol 3-phosphate + H+ + Phosphate  (cytosol)
   Genes: plsY [WP_014657630_1]

16. 1-tetradecanoyl-sn-glycerol 3-phosphate O-acyltransferase (n-C14:0), EC 2.3.1.51
   1-tetradecanoyl-sn-glycerol 3-phosphate + Myristoyl-ACP (n-C14:0ACP) → Acyl carrier protein + 1,2-ditetradecanoyl-sn-glycerol 3-phosphate  (cytosol)
   Genes: VQ573_RS18105 [WP_004917422_1] or VQ573_RS16420 [WP_014657639_1]

17. CDP-diacylglycerol synthetase (n-C14:0), EC 2.7.7.41
   CTP + H+ + 1,2-ditetradecanoyl-sn-glycerol 3-phosphate → CDP-1,2-ditetradecanoylglycerol + Diphosphate  (cytosol)
   Genes: VQ573_RS19870 [WP_004924405_1] or cdsA [WP_014657683_1]

18. Phosphatidylglycerol synthase (n-C14:0)
   CDP-1,2-ditetradecanoylglycerol + Glycerol 3-phosphate → CMP + H+ + Phosphatidylglycerophosphate (ditetradecanoyl, n-C14:0)  (cytosol)
   Genes: pgsA [WP_014658106_1]

19. Phosphatidylglycerol phosphate phosphatase (n-C14:0)
   H2O + Phosphatidylglycerophosphate (ditetradecanoyl, n-C14:0) → Phosphatidylglycerol (ditetradecanoyl, n-C14:0) + Phosphate  (cytosol)
   Genes: pgpB [WP_014656043_1]

20. Phosphatidylserine syntase (n-C14:0)
   CDP-1,2-ditetradecanoylglycerol + L-Serine → CMP + H+ + Phosphatidylserine (ditetradecanoyl, n-C14:0)  (cytosol)
   Genes: pssA [WP_004917572_1]

21. Phosphatidylserine decarboxylase (n-C14:0)
   H+ + Phosphatidylserine (ditetradecanoyl, n-C14:0) → CO2 + Phosphatidylethanolamine (ditetradecanoyl, n-C14:0)  (cytosol)
   Genes: asd [WP_004915608_1]

22. Phosphatidate phosphatase (n-C14:0)
   H2O + 1,2-ditetradecanoyl-sn-glycerol 3-phosphate → 1,2-Diacyl-sn-glycerol (ditetradecanoyl, n-C14:0) + Phosphate  (cytosol)
   Genes: pgpB [WP_014656043_1]

23. Diacylglycerol kinase (n-C14:0)
   1,2-Diacyl-sn-glycerol (ditetradecanoyl, n-C14:0) + ATP → ADP + H+ + 1,2-ditetradecanoyl-sn-glycerol 3-phosphate  (cytosol)
   Genes: VQ573_RS02085 [WP_004925918_1]

24. Acylphosphatase (C14:0)
   H2O + Tetradecanoyl-phosphate (n-C14:0) → 2 H+ + Phosphate + Tetradecanoate (n-C14:0)  (cytosol)
   Genes: WP_004918226.1

25. 2-acyl-glycerophospho-ethanolamine acyltransferase (n-C14:0)
   2-Acyl-sn-glycero-3-phosphoethanolamine (n-C14:0) + ATP + Tetradecanoate (n-C14:0) → AMP + Phosphatidylethanolamine (ditetradecanoyl, n-C14:0) + Diphosphate  (cytosol)
   Genes: VQ573_RS19875 [WP_004924402_1] or aas [WP_014656660_1]

26. 2-acyl-glycerophospho-glycerol acyltransferase (n-C14:0)
   2-Acyl-sn-glycero-3-phosphoglycerol (n-C14:0) + ATP + Tetradecanoate (n-C14:0) → AMP + Phosphatidylglycerol (ditetradecanoyl, n-C14:0) + Diphosphate  (cytosol)
   Genes: VQ573_RS19875 [WP_004924402_1] or aas [WP_014656660_1]

27. Acyl-(acyl carrier protein):phosphate acyltransferase (C14:1)
   H+ + Phosphate + Cis-tetradec-7-enoyl-[acyl-carrier protein] (n-C14:1) → Acyl carrier protein + Tetradecanoyl-phosphate (n-C14:1)  (cytosol)
   Genes: acpP [WP_004920830_1] and plsX [WP_014656180_1]

28. Acyl-phosphate:glycerol-3-phosphate acyltransferase (C14:1)
   Glycerol 3-phosphate + Tetradecanoyl-phosphate (n-C14:1) → 1-tetradec-7-enoyl-sn-glycerol 3-phosphate + H+ + Phosphate  (cytosol)
   Genes: plsY [WP_014657630_1]

29. 1-tetradec-7-enoyl-sn-glycerol 3-phosphate O-acyltransferase (n-C14:1), EC 2.3.1.51
   1-tetradec-7-enoyl-sn-glycerol 3-phosphate + Cis-tetradec-7-enoyl-[acyl-carrier protein] (n-C14:1) → Acyl carrier protein + 1,2-ditetradec-7-enoyl-sn-glycerol 3-phosphate  (cytosol)
   Genes: VQ573_RS16420 [WP_014657639_1]

30. CDP-diacylglycerol synthetase (n-C14:1), EC 2.7.7.41
   CTP + H+ + 1,2-ditetradec-7-enoyl-sn-glycerol 3-phosphate → CDP-1,2-ditetradec-7-enoylglycerol + Diphosphate  (cytosol)
   Genes: VQ573_RS19870 [WP_004924405_1] or cdsA [WP_014657683_1]

31. Phosphatidylglycerol synthase (n-C14:1)
   CDP-1,2-ditetradec-7-enoylglycerol + Glycerol 3-phosphate → CMP + H+ + Phosphatidylglycerophosphate (ditetradec-7-enoyl, n-C14:1)  (cytosol)
   Genes: pgsA [WP_014658106_1]

32. Phosphatidylglycerol phosphate phosphatase (n-C14:1)
   H2O + Phosphatidylglycerophosphate (ditetradec-7-enoyl, n-C14:1) → Phosphatidylglycerol (ditetradec-7-enoyl, n-C14:1) + Phosphate  (cytosol)
   Genes: pgpB [WP_014656043_1]

33. Phosphatidylserine syntase (n-C14:1)
   CDP-1,2-ditetradec-7-enoylglycerol + L-Serine → CMP + H+ + Phosphatidylserine (ditetradec-7-enoyl, n-C14:1)  (cytosol)
   Genes: pssA [WP_004917572_1]

34. Phosphatidylserine decarboxylase (n-C14:1)
   H+ + Phosphatidylserine (ditetradec-7-enoyl, n-C14:1) → CO2 + Phosphatidylethanolamine (ditetradec-7-enoyl, n-C14:1)  (cytosol)
   Genes: asd [WP_004915608_1]

35. Phosphatidate phosphatase (n-C14:1)
   H2O + 1,2-ditetradec-7-enoyl-sn-glycerol 3-phosphate → 1,2-Diacyl-sn-glycerol (ditetradec-7-enoyl, n-C14:1) + Phosphate  (cytosol)
   Genes: pgpB [WP_014656043_1]

36. Diacylglycerol kinase (n-C14:1)
   1,2-Diacyl-sn-glycerol (ditetradec-7-enoyl, n-C14:1) + ATP → ADP + H+ + 1,2-ditetradec-7-enoyl-sn-glycerol 3-phosphate  (cytosol)
   Genes: VQ573_RS02085 [WP_004925918_1]

37. Acylphosphatase (C14:1)
   H2O + Tetradecanoyl-phosphate (n-C14:1) → 2 H+ + Phosphate + Tetradecenoate (n-C14:1)  (cytosol)
   Genes: WP_004918226.1

38. 2-acyl-glycerophospho-ethanolamine acyltransferase (n-C14:1)
   2-Acyl-sn-glycero-3-phosphoethanolamine (n-C14:1) + ATP + Tetradecenoate (n-C14:1) → AMP + Phosphatidylethanolamine (ditetradec-7-enoyl, n-C14:1) + Diphosphate  (cytosol)
   Genes: VQ573_RS19875 [WP_004924402_1] or aas [WP_014656660_1]

39. 2-acyl-glycerophospho-glycerol acyltransferase (n-C14:1)
   2-Acyl-sn-glycero-3-phosphoglycerol (n-C14:1) + ATP + Tetradecenoate (n-C14:1) → AMP + Phosphatidylglycerol (ditetradec-7-enoyl, n-C14:1) + Diphosphate  (cytosol)
   Genes: VQ573_RS19875 [WP_004924402_1] or aas [WP_014656660_1]

40. Acyl-(acyl carrier protein):phosphate acyltransferase (C16:0)
   H+ + Palmitoyl-ACP (n-C16:0ACP) + Phosphate → Acyl carrier protein + Hexadecanoyl-phosphate (n-C16:0)  (cytosol)
   Genes: acpP [WP_004920830_1] and plsX [WP_014656180_1]

41. Acyl-phosphate:glycerol-3-phosphate acyltransferase (C16:0)
   Glycerol 3-phosphate + Hexadecanoyl-phosphate (n-C16:0) → 1-hexadecanoyl-sn-glycerol 3-phosphate + H+ + Phosphate  (cytosol)
   Genes: plsY [WP_014657630_1]

42. 1-hexadecanoyl-sn-glycerol 3-phosphate O-acyltransferase (n-C16:0), EC 2.3.1.51
   1-hexadecanoyl-sn-glycerol 3-phosphate + Palmitoyl-ACP (n-C16:0ACP) → Acyl carrier protein + 1,2-dihexadecanoyl-sn-glycerol 3-phosphate  (cytosol)
   Genes: VQ573_RS18105 [WP_004917422_1] or VQ573_RS16420 [WP_014657639_1]

43. CDP-diacylglycerol synthetase (n-C16:0), EC 2.7.7.41
   CTP + H+ + 1,2-dihexadecanoyl-sn-glycerol 3-phosphate → CDP-1,2-dihexadecanoylglycerol + Diphosphate  (cytosol)
   Genes: VQ573_RS19870 [WP_004924405_1] or cdsA [WP_014657683_1]

44. Phosphatidylglycerol synthase (n-C16:0), EC 2.7.8.5
   CDP-1,2-dihexadecanoylglycerol + Glycerol 3-phosphate → CMP + H+ + Phosphatidylglycerophosphate (dihexadecanoyl, n-C16:0)  (cytosol)
   Genes: pgsA [WP_014658106_1]

45. Phosphatidylglycerol phosphate phosphatase (n-C16:0), EC 3.1.3.27
   H2O + Phosphatidylglycerophosphate (dihexadecanoyl, n-C16:0) → Phosphatidylglycerol (dihexadecanoyl, n-C16:0) + Phosphate  (cytosol)
   Genes: pgpB [WP_014656043_1]

46. Phosphatidylserine syntase (n-C16:0), EC 2.7.8.8
   CDP-1,2-dihexadecanoylglycerol + L-Serine → CMP + H+ + Phosphatidylserine (dihexadecanoyl, n-C16:0)  (cytosol)
   Genes: pssA [WP_004917572_1]

47. Phosphatidylserine decarboxylase (n-C16:0), EC 4.1.1.65
   H+ + Phosphatidylserine (dihexadecanoyl, n-C16:0) → CO2 + Phosphatidylethanolamine (dihexadecanoyl, n-C16:0)  (cytosol)
   Genes: asd [WP_004915608_1]

48. Phosphatidate phosphatase (n-C16:0), EC 3.1.3.4
   H2O + 1,2-dihexadecanoyl-sn-glycerol 3-phosphate → 1,2-Diacyl-sn-glycerol (dihexadecanoyl, n-C16:0) + Phosphate  (cytosol)
   Genes: pgpB [WP_014656043_1]

49. Diacylglycerol kinase (n-C16:0), EC 2.7.1.107
   1,2-Diacyl-sn-glycerol (dihexadecanoyl, n-C16:0) + ATP → ADP + H+ + 1,2-dihexadecanoyl-sn-glycerol 3-phosphate  (cytosol)
   Genes: VQ573_RS02085 [WP_004925918_1]

50. Acylphosphatase (C16:0)
   H2O + Hexadecanoyl-phosphate (n-C16:0) → 2 H+ + Hexadecanoate (n-C16:0) + Phosphate  (cytosol)
   Genes: WP_004918226.1

51. 2-acyl-glycerophospho-ethanolamine acyltransferase (n-C16:0), EC 2.3.1.40
   2-Acyl-sn-glycero-3-phosphoethanolamine (n-C16:0) + ATP + Hexadecanoate (n-C16:0) → AMP + Phosphatidylethanolamine (dihexadecanoyl, n-C16:0) + Diphosphate  (cytosol)
   Genes: VQ573_RS19875 [WP_004924402_1] or aas [WP_014656660_1]

52. 2-acyl-glycerophospho-glycerol acyltransferase (n-C16:0)
   2-Acyl-sn-glycero-3-phosphoglycerol (n-C16:0) + ATP + Hexadecanoate (n-C16:0) → AMP + Phosphatidylglycerol (dihexadecanoyl, n-C16:0) + Diphosphate  (cytosol)
   Genes: VQ573_RS19875 [WP_004924402_1] or aas [WP_014656660_1]

53. Acyl-(acyl carrier protein):phosphate acyltransferase (C16:1)
   H+ + Cis-hexadec-9-enoyl-[acyl-carrier protein] (n-C16:1) + Phosphate → Acyl carrier protein + Hexadecanoyl-phosphate (n-C16:1)  (cytosol)
   Genes: acpP [WP_004920830_1] and plsX [WP_014656180_1]

54. Acyl-phosphate:glycerol-3-phosphate acyltransferase (C16:1)
   Glycerol 3-phosphate + Hexadecanoyl-phosphate (n-C16:1) → 1-hexadec-9-enoyl-sn-glycerol 3-phosphate + H+ + Phosphate  (cytosol)
   Genes: plsY [WP_014657630_1]

55. 1-hexadec-7-enoyl-sn-glycerol 3-phosphate O-acyltransferase (n-C16:1), EC 2.3.1.51
   1-hexadec-9-enoyl-sn-glycerol 3-phosphate + Cis-hexadec-9-enoyl-[acyl-carrier protein] (n-C16:1) → Acyl carrier protein + 1,2-dihexadec-9-enoyl-sn-glycerol 3-phosphate  (cytosol)
   Genes: VQ573_RS18105 [WP_004917422_1] or VQ573_RS16420 [WP_014657639_1]

56. CDP-diacylglycerol synthetase (n-C16:1), EC 2.7.7.41
   CTP + H+ + 1,2-dihexadec-9-enoyl-sn-glycerol 3-phosphate → CDP-1,2-dihexadec-9-enoylglycerol + Diphosphate  (cytosol)
   Genes: VQ573_RS19870 [WP_004924405_1] or cdsA [WP_014657683_1]

57. Phosphatidylglycerol synthase (n-C16:1), EC 2.7.8.5
   CDP-1,2-dihexadec-9-enoylglycerol + Glycerol 3-phosphate → CMP + H+ + Phosphatidylglycerophosphate (dihexadec-9-enoyl, n-C16:1)  (cytosol)
   Genes: pgsA [WP_014658106_1]

58. Phosphatidylglycerol phosphate phosphatase (n-C16:1), EC 3.1.3.27
   H2O + Phosphatidylglycerophosphate (dihexadec-9-enoyl, n-C16:1) → Phosphatidylglycerol (dihexadec-9-enoyl, n-C16:1) + Phosphate  (cytosol)
   Genes: pgpB [WP_014656043_1]

59. Phosphatidylserine syntase (n-C16:1), EC 2.7.8.8
   CDP-1,2-dihexadec-9-enoylglycerol + L-Serine → CMP + H+ + Phosphatidylserine (dihexadec-9-enoyl, n-C16:1)  (cytosol)
   Genes: pssA [WP_004917572_1]

60. Phosphatidylserine decarboxylase (n-C16:1), EC 4.1.1.65
   H+ + Phosphatidylserine (dihexadec-9-enoyl, n-C16:1) → CO2 + Phosphatidylethanolamine (dihexadec-9enoyl, n-C16:1)  (cytosol)
   Genes: asd [WP_004915608_1]

61. Phosphatidate phosphatase (n-C16:1)
   H2O + 1,2-dihexadec-9-enoyl-sn-glycerol 3-phosphate → 1,2-Diacyl-sn-glycerol (dihexadec-9-enoyl, n-C16:1) + Phosphate  (cytosol)
   Genes: pgpB [WP_014656043_1]

62. Diacylglycerol kinase (n-C16:1)
   1,2-Diacyl-sn-glycerol (dihexadec-9-enoyl, n-C16:1) + ATP → ADP + H+ + 1,2-dihexadec-9-enoyl-sn-glycerol 3-phosphate  (cytosol)
   Genes: VQ573_RS02085 [WP_004925918_1]

63. Acylphosphatase (C16:1)
   H2O + Hexadecanoyl-phosphate (n-C16:1) → 2 H+ + Hexadecenoate (n-C16:1) + Phosphate  (cytosol)
   Genes: WP_004918226.1

64. 2-acyl-glycerophospho-ethanolamine acyltransferase (n-C16:1)
   2-Acyl-sn-glycero-3-phosphoethanolamine (n-C16:1) + ATP + Hexadecenoate (n-C16:1) → AMP + Phosphatidylethanolamine (dihexadec-9enoyl, n-C16:1) + Diphosphate  (cytosol)
   Genes: VQ573_RS19875 [WP_004924402_1] or aas [WP_014656660_1]

65. 2-acyl-glycerophospho-glycerol acyltransferase (n-C16:1)
   2-Acyl-sn-glycero-3-phosphoglycerol (n-C16:1) + ATP + Hexadecenoate (n-C16:1) → AMP + Phosphatidylglycerol (dihexadec-9-enoyl, n-C16:1) + Diphosphate  (cytosol)
   Genes: VQ573_RS19875 [WP_004924402_1] or aas [WP_014656660_1]

66. Acyl-(acyl carrier protein):phosphate acyltransferase (C18:0)
   H+ + Octadecanoyl-ACP (n-C18:0ACP) + Phosphate → Acyl carrier protein + Octadecanoyl-phosphate (n-C18:0)  (cytosol)
   Genes: acpP [WP_004920830_1] and plsX [WP_014656180_1]

67. Acyl-phosphate:glycerol-3-phosphate acyltransferase (C18:0)
   Glycerol 3-phosphate + Octadecanoyl-phosphate (n-C18:0) → 1-octadecanoyl-sn-glycerol 3-phosphate + H+ + Phosphate  (cytosol)
   Genes: plsY [WP_014657630_1]

68. 1-octadecanoyl-sn-glycerol 3-phosphate O-acyltransferase (n-C18:0), EC 2.3.1.51
   1-octadecanoyl-sn-glycerol 3-phosphate + Octadecanoyl-ACP (n-C18:0ACP) → Acyl carrier protein + 1,2-dioctadecanoyl-sn-glycerol 3-phosphate  (cytosol)
   Genes: VQ573_RS18105 [WP_004917422_1] or VQ573_RS16420 [WP_014657639_1]

69. CDP-diacylglycerol synthetase (n-C18:0), EC 2.7.7.41
   CTP + H+ + 1,2-dioctadecanoyl-sn-glycerol 3-phosphate → CDP-1,2-dioctadecanoylglycerol + Diphosphate  (cytosol)
   Genes: VQ573_RS19870 [WP_004924405_1] or cdsA [WP_014657683_1]

70. Phosphatidylglycerol synthase (n-C18:0), EC 2.7.8.5
   CDP-1,2-dioctadecanoylglycerol + Glycerol 3-phosphate → CMP + H+ + Phosphatidylglycerophosphate (dioctadecanoyl, n-C18:0)  (cytosol)
   Genes: pgsA [WP_014658106_1]

71. Phosphatidylglycerol phosphate phosphatase (n-C18:0), EC 3.1.3.27
   H2O + Phosphatidylglycerophosphate (dioctadecanoyl, n-C18:0) → Phosphatidylglycerol (dioctadecanoyl, n-C18:0) + Phosphate  (cytosol)
   Genes: pgpB [WP_014656043_1]

72. Phosphatidylserine syntase (n-C18:0), EC 2.7.8.8
   CDP-1,2-dioctadecanoylglycerol + L-Serine → CMP + H+ + Phosphatidylserine (dioctadecanoyl, n-C18:0)  (cytosol)
   Genes: pssA [WP_004917572_1]

73. Phosphatidylserine decarboxylase (n-C18:0), EC 4.1.1.65
   H+ + Phosphatidylserine (dioctadecanoyl, n-C18:0) → CO2 + Phosphatidylethanolamine (dioctadecanoyl, n-C18:0)  (cytosol)
   Genes: asd [WP_004915608_1]

74. Phosphatidate phosphatase (n-C18:0)
   H2O + 1,2-dioctadecanoyl-sn-glycerol 3-phosphate → 1,2-Diacyl-sn-glycerol (dioctadecanoyl, n-C18:0) + Phosphate  (cytosol)
   Genes: pgpB [WP_014656043_1]

75. Diacylglycerol kinase (n-C18:0)
   1,2-Diacyl-sn-glycerol (dioctadecanoyl, n-C18:0) + ATP → ADP + H+ + 1,2-dioctadecanoyl-sn-glycerol 3-phosphate  (cytosol)
   Genes: VQ573_RS02085 [WP_004925918_1]

76. Acylphosphatase (C18:0)
   H2O + Octadecanoyl-phosphate (n-C18:0) → 2 H+ + Octadecanoate (n-C18:0) + Phosphate  (cytosol)
   Genes: WP_004918226.1

77. 2-acyl-glycerophospho-ethanolamine acyltransferase (n-C18:0), EC 2.3.1.40
   2-Acyl-sn-glycero-3-phosphoethanolamine (n-C18:0) + ATP + Octadecanoate (n-C18:0) → AMP + Phosphatidylethanolamine (dioctadecanoyl, n-C18:0) + Diphosphate  (cytosol)
   Genes: VQ573_RS19875 [WP_004924402_1] or aas [WP_014656660_1]

78. 2-acyl-glycerophospho-glycerol acyltransferase (n-C18:0)
   2-Acyl-sn-glycero-3-phosphoglycerol (n-C18:0) + ATP + Octadecanoate (n-C18:0) → AMP + Phosphatidylglycerol (dioctadecanoyl, n-C18:0) + Diphosphate  (cytosol)
   Genes: VQ573_RS19875 [WP_004924402_1] or aas [WP_014656660_1]

79. Acyl-(acyl carrier protein):phosphate acyltransferase (C18:1)
   H+ + Cis-octadec-11-enoyl-[acyl-carrier protein] (n-C18:1) + Phosphate → Acyl carrier protein + Octadecanoyl-phosphate (n-C18:1)  (cytosol)
   Genes: acpP [WP_004920830_1] and plsX [WP_014656180_1]

80. Acyl-phosphate:glycerol-3-phosphate acyltransferase (C18:1)
   Glycerol 3-phosphate + Octadecanoyl-phosphate (n-C18:1) → 1-octadec-11-enoyl-sn-glycerol 3-phosphate + H+ + Phosphate  (cytosol)
   Genes: plsY [WP_014657630_1]

81. 1-octadec-7-enoyl-sn-glycerol 3-phosphate O-acyltransferase (n-C18:1), EC 2.3.1.51
   1-octadec-11-enoyl-sn-glycerol 3-phosphate + Cis-octadec-11-enoyl-[acyl-carrier protein] (n-C18:1) → Acyl carrier protein + 1,2-dioctadec-11-enoyl-sn-glycerol 3-phosphate  (cytosol)
   Genes: VQ573_RS18105 [WP_004917422_1] or VQ573_RS16420 [WP_014657639_1]

82. CDP-diacylglycerol synthetase (n-C18:1), EC 2.7.7.41
   CTP + H+ + 1,2-dioctadec-11-enoyl-sn-glycerol 3-phosphate → CDP-1,2-dioctadec-11-enoylglycerol + Diphosphate  (cytosol)
   Genes: VQ573_RS19870 [WP_004924405_1] or cdsA [WP_014657683_1]

83. Phosphatidylglycerol synthase (n-C18:1), EC 2.7.8.5
   CDP-1,2-dioctadec-11-enoylglycerol + Glycerol 3-phosphate → CMP + H+ + Phosphatidylglycerophosphate (dioctadec-11-enoyl, n-C18:1)  (cytosol)
   Genes: pgsA [WP_014658106_1]

84. Phosphatidylglycerol phosphate phosphatase (n-C18:1), EC 3.1.3.27
   H2O + Phosphatidylglycerophosphate (dioctadec-11-enoyl, n-C18:1) → Phosphatidylglycerol (dioctadec-11-enoyl, n-C18:1) + Phosphate  (cytosol)
   Genes: pgpB [WP_014656043_1]

85. Phosphatidylserine syntase (n-C18:1), EC 2.7.8.8
   CDP-1,2-dioctadec-11-enoylglycerol + L-Serine → CMP + H+ + Phosphatidylserine (dioctadec-11-enoyl, n-C18:1)  (cytosol)
   Genes: pssA [WP_004917572_1]

86. Phosphatidylserine decarboxylase (n-C18:1), EC 4.1.1.65
   H+ + Phosphatidylserine (dioctadec-11-enoyl, n-C18:1) → CO2 + Phosphatidylethanolamine (dioctadec-11-enoyl, n-C18:1)  (cytosol)
   Genes: asd [WP_004915608_1]

87. Phosphatidate phosphatase (n-C18:1)
   H2O + 1,2-dioctadec-11-enoyl-sn-glycerol 3-phosphate → 1,2-Diacyl-sn-glycerol (dioctadec-11-enoyl, n-C18:1) + Phosphate  (cytosol)
   Genes: pgpB [WP_014656043_1]

88. Diacylglycerol kinase (n-C18:1)
   1,2-Diacyl-sn-glycerol (dioctadec-11-enoyl, n-C18:1) + ATP → ADP + H+ + 1,2-dioctadec-11-enoyl-sn-glycerol 3-phosphate  (cytosol)
   Genes: VQ573_RS02085 [WP_004925918_1]

89. Acylphosphatase (C18:1)
   H2O + Octadecanoyl-phosphate (n-C18:1) → 2 H+ + Octadecenoate (n-C18:1) + Phosphate  (cytosol)
   Genes: WP_004918226.1

90. 2-acyl-glycerophospho-ethanolamine acyltransferase (n-C18:1)
   2-Acyl-sn-glycero-3-phosphoethanolamine (n-C18:1) + ATP + Octadecenoate (n-C18:1) → AMP + Phosphatidylethanolamine (dioctadec-11-enoyl, n-C18:1) + Diphosphate  (cytosol)
   Genes: VQ573_RS19875 [WP_004924402_1] or aas [WP_014656660_1]

91. 2-acyl-glycerophospho-glycerol acyltransferase (n-C18:1)
   2-Acyl-sn-glycero-3-phosphoglycerol (n-C18:1) + ATP + Octadecenoate (n-C18:1) → AMP + Phosphatidylglycerol (dioctadec-11-enoyl, n-C18:1) + Diphosphate  (cytosol)
   Genes: VQ573_RS19875 [WP_004924402_1] or aas [WP_014656660_1]

92. Aldose reductase (acetol)
   Acetol + H+ + Nicotinamide adenine dinucleotide - reduced → (R)-Propane-1,2-diol + Nicotinamide adenine dinucleotide  (cytosol)

93. Glycerol-3-phosphate dehydrogenase (NADP), EC 1.1.1.94
   Dihydroxyacetone phosphate + H+ + Nicotinamide adenine dinucleotide phosphate - reduced → Glycerol 3-phosphate + Nicotinamide adenine dinucleotide phosphate  (cytosol)
   Genes: WP_004924313.1

94. Glycerol-3-phosphate acyltransferase (C12:0), EC 2.3.1.15
   Dodecanoyl-ACP (n-C12:0ACP) + Glycerol 3-phosphate → 1-dodecanoyl-sn-glycerol 3-phosphate + Acyl carrier protein  (cytosol)
   Genes: plsB [WP_014656931_1] or (acpP [WP_004920830_1] and plsB [WP_014656931_1])

95. Glycerol-3-phosphate acyltransferase (C14:0), EC 2.3.1.15
   Glycerol 3-phosphate + Myristoyl-ACP (n-C14:0ACP) → 1-tetradecanoyl-sn-glycerol 3-phosphate + Acyl carrier protein  (cytosol)
   Genes: plsB [WP_014656931_1] or (acpP [WP_004920830_1] and plsB [WP_014656931_1])

96. Glycerol-3-phosphate acyltransferase (C14:1), EC 2.3.1.15
   Glycerol 3-phosphate + Cis-tetradec-7-enoyl-[acyl-carrier protein] (n-C14:1) → 1-tetradec-7-enoyl-sn-glycerol 3-phosphate + Acyl carrier protein  (cytosol)
   Genes: plsB [WP_014656931_1] or (acpP [WP_004920830_1] and plsB [WP_014656931_1])

97. Glycerol-3-phosphate acyltransferase (C16:0), EC 2.3.1.15
   Glycerol 3-phosphate + Palmitoyl-ACP (n-C16:0ACP) → 1-hexadecanoyl-sn-glycerol 3-phosphate + Acyl carrier protein  (cytosol)
   Genes: plsB [WP_014656931_1] or (acpP [WP_004920830_1] and plsB [WP_014656931_1])

98. Glycerol-3-phosphate acyltransferase (C16:1), EC 2.3.1.15
   Glycerol 3-phosphate + Cis-hexadec-9-enoyl-[acyl-carrier protein] (n-C16:1) → 1-hexadec-9-enoyl-sn-glycerol 3-phosphate + Acyl carrier protein  (cytosol)
   Genes: plsB [WP_014656931_1] or (acpP [WP_004920830_1] and plsB [WP_014656931_1])

99. Glycerol-3-phosphate acyltransferase (C18:0), EC 2.3.1.15
   Glycerol 3-phosphate + Octadecanoyl-ACP (n-C18:0ACP) → 1-octadecanoyl-sn-glycerol 3-phosphate + Acyl carrier protein  (cytosol)
   Genes: plsB [WP_014656931_1] or (acpP [WP_004920830_1] and plsB [WP_014656931_1])

100. Glycerol-3-phosphate acyltransferase (C18:1), EC 2.3.1.15
   Glycerol 3-phosphate + Cis-octadec-11-enoyl-[acyl-carrier protein] (n-C18:1) → 1-octadec-11-enoyl-sn-glycerol 3-phosphate + Acyl carrier protein  (cytosol)
   Genes: plsB [WP_014656931_1] or (acpP [WP_004920830_1] and plsB [WP_014656931_1])

101. Glycerophosphodiester phosphodiesterase (Glycerophosphocholine), EC 3.1.4.46
   Sn-Glycero-3-phosphocholine + H2O → Choline + Glycerol 3-phosphate + H+  (cytosol)
   Genes: VQ573_RS09870 [WP_004919992_1] or ugpQ [WP_004927402_1] or VQ573_RS04540 [WP_014656666_1] or glpQ [WP_014657516_1]

102. Glycerophosphodiester phosphodiesterase (Glycerophosphocholine), EC 3.1.4.46
   Sn-Glycero-3-phosphocholine + H2O → Choline + Glycerol 3-phosphate + H+  (periplasm)
   Genes: glpQ [WP_014657516_1]

103. Glycerophosphodiester phosphodiesterase (Glycerophosphoserine), EC 3.1.4.46
   Glycerophosphoserine + H2O → Glycerol 3-phosphate + H+ + L-Serine  (cytosol)
   Genes: VQ573_RS09870 [WP_004919992_1] or ugpQ [WP_004927402_1] or VQ573_RS04540 [WP_014656666_1] or glpQ [WP_014657516_1]

104. Glycerophosphodiester phosphodiesterase (Glycerophosphoserine), EC 3.1.4.46
   Glycerophosphoserine + H2O → Glycerol 3-phosphate + H+ + L-Serine  (periplasm)
   Genes: glpQ [WP_014657516_1]

105. Glycerophosphodiester phosphodiesterase (Glycerophosphoinositol), EC 3.1.4.44
   Sn-Glycero-3-phospho-1-inositol + H2O → Glycerol 3-phosphate + H+ + Myo-Inositol  (cytosol)
   Genes: VQ573_RS09870 [WP_004919992_1] or ugpQ [WP_004927402_1] or VQ573_RS04540 [WP_014656666_1] or glpQ [WP_014657516_1]

106. Glycerophosphodiester phosphodiesterase (Glycerophosphoinositol), EC 3.1.4.44
   Sn-Glycero-3-phospho-1-inositol + H2O → Glycerol 3-phosphate + H+ + Myo-Inositol  (periplasm)
   Genes: glpQ [WP_014657516_1]

107. Lysophospholipase L2 (2-acylglycerophosphotidate, n-C12:0), EC 3.1.1.5
   2-dodecanoyl-sn-glycerol 3-phosphate + H2O → Dodecanoate (n-C12:0) + Glycerol 3-phosphate + 2 H+  (cytosol)
   Genes: pldB [WP_004915594_1]

108. Lysophospholipase L2 (2-acylglycerophosphotidate, n-C14:0), EC 3.1.1.5
   2-tetradecanoyl-sn-glycerol 3-phosphate + H2O → Glycerol 3-phosphate + 2 H+ + Tetradecanoate (n-C14:0)  (cytosol)
   Genes: pldB [WP_004915594_1]